One subsystem of blankName (saracardoso/Metabolic_Models), a genome-scale metabolic model of Homo sapiens: 4034 reactions and 586 genes (part 15 of 22).

2643. Fatty Acid Intracellular Transport
   (5Z,8Z,11Z,14Z,17Z)-eicosapentaenoyl-CoA [cytosol] → (5Z,8Z,11Z,14Z,17Z)-eicosapentaenoyl-CoA [peroxisome]
   MetaNetX MNXR104902 Closed in the default model.

2644. 27 Hydroxy Cholesterol Transport
   26-hydroxycholesterol [endoplasmic reticulum] → 26-hydroxycholesterol [mitochondria]
   MetaNetX MNXR105232 Closed in the default model.

2645. Transport of 26-Hydroxycholesterol, Intracellular
   26-hydroxycholesterol [mitochondria] ⇌ 26-hydroxycholesterol [cytosol]

2646. Transport of 26-Hydroxycholesterol, Extracellular Space, within Lipoproteins
   26-hydroxycholesterol [cytosol] → 26-hydroxycholesterol [extracellular]
   Evidence: PMID 10998465

2647. 24 Trihydroxy Cholesterol Transport, EC 6.2.1.7
   cholest-5-ene-3beta,7alpha,24(S)-triol [endoplasmic reticulum] → cholest-5-ene-3beta,7alpha,24(S)-triol [cytosol]
   MetaNetX MNXR105239 Closed in the default model.

2648. 24 Trihydroxy Cholesterol Transport, EC 6.2.1.7
   cholest-5-ene-3beta,7alpha,24(S)-triol [cytosol] ⇌ cholest-5-ene-3beta,7alpha,24(S)-triol [extracellular]
   MetaNetX MNXR105239

2649. 25 Trihydroxy Cholesterol Transport, EC 6.2.1.7
   cholest-5-ene-3beta,7alpha,25-triol [endoplasmic reticulum] → cholest-5-ene-3beta,7alpha,25-triol [cytosol]
   MetaNetX MNXR105240 Closed in the default model.

2650. 25 Trihydroxy Cholesterol Transport, EC 6.2.1.7
   cholest-5-ene-3beta,7alpha,25-triol [cytosol] → cholest-5-ene-3beta,7alpha,25-triol [extracellular]
   MetaNetX MNXR105240 Closed in the default model.

2651. 27 Trihydroxy Cholesterol Transport
   cholest-5-ene-3beta,7alpha,27-triol [endoplasmic reticulum] → cholest-5-ene-3beta,7alpha,27-triol [cytosol]
   MetaNetX MNXR105241 Closed in the default model.

2652. 27 Trihydroxy Cholesterol Transport
   cholest-5-ene-3beta,7alpha,27-triol [cytosol] ⇌ cholest-5-ene-3beta,7alpha,27-triol [extracellular]
   MetaNetX MNXR105241

2653. Transport Reaction
   arachidonate [lysosome] → arachidonate [endoplasmic reticulum]
   Evidence: PMID 11023036, 12739169, 12856180, 12883891, 1554704, 18021224, 4553030, 793184, 8725559, 8781017
   MetaNetX MNXR95918

2654. Transport Reaction
   palmitate [lysosome] → palmitate [endoplasmic reticulum]
   Evidence: PMID 11023036, 12739169, 12856180, 12883891, 1554704, 18021224, 4553030, 793184, 8725559, 8781017 Closed in the default model.

2655. Solute Carrier Family 27 (Fatty Acid Transporter), Member 5 Tcdb:4.C.1.1.5 Tcdb:4.C.1.1.8
   stearidonic acid [lysosome] → stearidonic acid [endoplasmic reticulum]
   Genes: SLC27A5
   Evidence: PMID 11023036, 12739169, 12856180, 12883891, 1554704, 18021224, 4553030, 793184, 8725559, 8781017
   MetaNetX MNXR104604

2656. Vesicular Transport
   linoleate [lysosome] → linoleate [endoplasmic reticulum]
   Evidence: PMID 11023036, 12739169, 12856180, 12883891, 1554704, 18021224, 4553030, 793184, 8725559, 8781017
   MetaNetX MNXR101107

2657. Postulated Transport Reaction
   choloyl-CoA [endoplasmic reticulum] ⇌ choloyl-CoA [cytosol]
   Evidence: PMID 10884298, 6469982
   MetaNetX MNXR105412

2658. MAR01656
   choloyl-CoA [cytosol] ⇌ choloyl-CoA [peroxisome]
   Evidence: PMID 10884298, 6469982
   MetaNetX MNXR105412

2659. MAR07758
   choloyl-CoA [cytosol] + H+ [inner mitochondria] → choloyl-CoA [mitochondria] + H+ [mitochondria]
   Genes: DBI

2660. Postulated Transport Reaction
   25(R)DHCA-CoA [endoplasmic reticulum] + ATP [endoplasmic reticulum] + H2O [endoplasmic reticulum] → 25(R)DHCA-CoA [peroxisome] + ADP [endoplasmic reticulum] + H+ [endoplasmic reticulum] + Pi [endoplasmic reticulum]
   Evidence: PMID 12543708, 17034878
   MetaNetX MNXR105423

2661. Vesicular Transport
   ATP [peroxisome] + H2O [peroxisome] + taurocholate [peroxisome] → ADP [peroxisome] + H+ [peroxisome] + Pi [peroxisome] + taurocholate [extracellular]
   Evidence: PMID 12663868, 14716480, 15209530, 15297262, 1599411, 17416343, 9068608
   Rhea 50053, 50052; MetaNetX MNXR104744

2662. Vesicular Transport
   ATP [peroxisome] + H2O [peroxisome] + taurochenodeoxycholate [peroxisome] → ADP [peroxisome] + H+ [peroxisome] + Pi [peroxisome] + taurochenodeoxycholate [extracellular]
   Evidence: PMID 15297262, 17416343
   Rhea 50065, 50064; MetaNetX MNXR105431

2663. Vesicular Transport, EC 3.1.1.13
   gamma-linolenate [lysosome] → gamma-linolenate [endoplasmic reticulum]
   Evidence: PMID 11023036, 12739169, 12856180, 12883891, 1554704, 18021224, 4553030, 793184, 8725559, 8781017
   MetaNetX MNXR101114 Closed in the default model.

2664. Vesicular Transport, EC 3.1.1.13
   oleate [lysosome] → oleate [endoplasmic reticulum]
   Evidence: PMID 11023036, 12739169, 12856180, 12883891, 1554704, 18021224, 4553030, 793184, 8725559, 8781017
   MetaNetX MNXR99110 Closed in the default model.

2665. Vesicular Transport, EC 3.1.1.13
   palmitolate [lysosome] → palmitolate [endoplasmic reticulum]
   Evidence: PMID 11023036, 12739169, 12856180, 12883891, 1554704, 18021224, 4553030, 793184, 8725559, 8781017
   MetaNetX MNXR99102 Closed in the default model.

2666. Vesicular Transport
   linolenate [lysosome] → linolenate [endoplasmic reticulum]
   Evidence: PMID 11023036, 12739169, 12856180, 12883891, 1554704, 18021224, 4553030, 793184, 8725559, 8781017
   MetaNetX MNXR101110 Closed in the default model.

2667. Vesicular Transport
   dihomo-gamma-linolenate [lysosome] → dihomo-gamma-linolenate [endoplasmic reticulum]
   Evidence: PMID 11023036, 12739169, 12856180, 12883891, 1554704, 18021224, 4553030, 793184, 8725559, 8781017
   MetaNetX MNXR97504

2668. Free Diffusion, EC 4.2.1.1
   formaldehyde [extracellular] ⇌ formaldehyde [cytosol]
   Evidence: PMID 10938543, 11493685, 12713833, 12747791, 14640555, 17259996, 17504134, 17826101, 7011879, 7672338
   MetaNetX MNXR99238

2669. MAR08532
   formaldehyde [cytosol] → formaldehyde [mitochondria]
   MetaNetX MNXR99281 Closed in the default model.

2670. MAR03867
   formaldehyde [cytosol] → formaldehyde [peroxisome] Closed in the default model.

2671. MAR08531
   formaldehyde [cytosol] → formaldehyde [lysosome]
   MetaNetX MNXR99270 Closed in the default model.

2672. Facilitated Diffusion, EC 4.2.1.1
   Pi [cytosol] → Pi [extracellular]
   Evidence: PMID 10938543, 11493685, 12713833, 12747791, 14640555, 17259996, 17504134, 17826101, 7011879, 7672338
   Rhea 32824, 32823; MetaNetX MNXR102871 Closed in the default model.

2673. Postulated Transport Reaction, EC 2.3.1.86
   palmitoleoyl-CoA [cytosol] → palmitoleoyl-CoA [mitochondria]
   MetaNetX MNXR105477 Closed in the default model.

2674. Utilized Transport
   gamma-linolenoyl-CoA [cytosol] ⇌ gamma-linolenoyl-CoA [endoplasmic reticulum]
   Evidence: PMID 10049700, 10574970, 11389679, 11557028, 11564694, 12824232, 12930836, 14574404, 16288981, 911815
   MetaNetX MNXR101111

2675. Utilized Transport
   dihomo-gamma-linolenoyl-CoA [cytosol] ⇌ dihomo-gamma-linolenoyl-CoA [endoplasmic reticulum]
   Evidence: PMID 10049700, 10574970, 11389679, 11557028, 11564694, 12824232, 12930836, 14574404, 16288981, 911815
   MetaNetX MNXR106330

2676. Phosphate Transport In/Out via Na+ Symporter
   1.5 Na+ [extracellular] + Pi [extracellular] ⇌ 1.5 Na+ [cytosol] + Pi [cytosol]
   Genes: SLC20A1 or SLC20A2
   Evidence: PMID 12759754
   MetaNetX MNXR102875

2677. Transport of Acetylcarnitine from Peroxisomes to Cytosol
   O-acetylcarnitine [peroxisome] → O-acetylcarnitine [cytosol]
   Genes: SLC25A20
   Evidence: PMID 11257506
   MetaNetX MNXR95412 Closed in the default model.

2678. O-Acetylcarnintine Transport into Mitochondria via Diffusion, EC 3.1.3.2
   O-acetylcarnitine [cytosol] ⇌ O-acetylcarnitine [mitochondria]
   Genes: SLC25A20
   Evidence: PMID 14598172, 977593
   MetaNetX MNXR95412

2679. Transport of O-Acetylcarnitine
   Na+ [cytosol] + O-acetylcarnitine [cytosol] ⇌ Na+ [extracellular] + O-acetylcarnitine [extracellular]
   Genes: SLC22A5

2680. Transport of Acetyl Carnitine
   O-acetylcarnitine [extracellular] → O-acetylcarnitine [cytosol] Closed in the default model.

2681. Transport of Dimethylnonanoylcarnitine from Peroxisomes to Cytosol
   4,8-dimethylnonanoylcarnitine [peroxisome] → 4,8-dimethylnonanoylcarnitine [cytosol]
   Genes: SLC25A20
   MetaNetX MNXR96433 Closed in the default model.

2682. Transport of Docosapentenoylcoa into Peroxisomes.
   (4Z,7Z,10Z,13Z,16Z)-docosapentaenoyl-CoA [cytosol] + ATP [cytosol] + H2O [cytosol] → (4Z,7Z,10Z,13Z,16Z)-docosapentaenoyl-CoA [peroxisome] + ADP [cytosol] + H+ [cytosol] + Pi [cytosol]
   Genes: ABCD1 and ABCD2
   Evidence: PMID 18854420
   MetaNetX MNXR97195

2683. Transport of 13-Docosenoylcoa into Peroxisomes
   ATP [cytosol] + H2O [cytosol] + 13-Docosenoyl Coenzyme A [cytosol] → ADP [cytosol] + H+ [cytosol] + Pi [cytosol] + 13-Docosenoyl Coenzyme A [peroxisome]
   Genes: ABCD1 and ABCD2
   Evidence: PMID 18854420

2684. Transport of Behenoylcoa into Peroxisomes
   ATP [cytosol] + docosanoyl-CoA [cytosol] + H2O [cytosol] → ADP [cytosol] + docosanoyl-CoA [peroxisome] + H+ [cytosol] + Pi [cytosol]
   Genes: ABCD1 and ABCD2
   Evidence: PMID 18854420
   MetaNetX MNXR97683

2685. Transport of Nervonylcoa into Peroxisomes
   (15Z)-tetracosenoyl-CoA [cytosol] + ATP [cytosol] + H2O [cytosol] → (15Z)-tetracosenoyl-CoA [peroxisome] + ADP [cytosol] + H+ [cytosol] + Pi [cytosol]
   Genes: ABCD1 and ABCD2
   Evidence: PMID 18854420
   MetaNetX MNXR102021

2686. Transport of Phytanoylcoa from Cytosol to Peroxisomes.
   ATP [cytosol] + H2O [cytosol] + phytanoyl-CoA [cytosol] → ADP [cytosol] + H+ [cytosol] + phytanoyl-CoA [peroxisome] + Pi [cytosol]
   Genes: ABCD3
   Evidence: PMID 11356164
   MetaNetX MNXR104292

2687. Transport of Stearidonylcoa into Peroxisomes.
   (6Z,9Z,12Z,15Z)-octadecatetraenoyl-CoA [cytosol] + ATP [cytosol] + H2O [cytosol] → ADP [cytosol] + H+ [cytosol] + Pi [cytosol] + (6Z,9Z,12Z,15Z)-octadecatetraenoyl-CoA [peroxisome]
   Genes: ABCD1
   MetaNetX MNXR104601 Closed in the default model.

2688. Transport of Alanylalanine by the Apical Pept1 Amino Acid Transporters
   H+ [extracellular] + D-alanyl-D-alanine [extracellular] → H+ [cytosol] + D-alanyl-D-alanine [cytosol]
   Genes: SLC15A1
   Evidence: PMID 7858848, 14965252, 14977407, 10330047
   MetaNetX MNXR95676 Closed in the default model.

2689. Transport of L-Carnosine by the Apical Pept1 Amino Acid Transporters
   H+ [extracellular] + carnosine [extracellular] → carnosine [cytosol] + H+ [cytosol]
   Genes: SLC15A1
   Evidence: PMID 7858848, 14965252, 14977407, 10330047
   Rhea 64405, 64404; MetaNetX MNXR96451 Closed in the default model.

2690. Transport of Carnosine
   carnosine [extracellular] ⇌ carnosine [cytosol]

2691. Transport of Glycyl-Glycine by the Apical Pept1 Amino Acid Transporters
   Glycyl-Glycine [extracellular] → Glycyl-Glycine [cytosol]
   Genes: SLC15A1
   Evidence: PMID 7858848, 14965252, 14977407, 10330047
   MetaNetX MNXR100346 Closed in the default model.

2692. Hydrolysis of Glycylycine for Uptake
   H2O + Glycyl-Glycine → 2 glycine  (cytosol)
   Genes: CNDP2 or CNDP1
   Evidence: PMID 6993048, 4652039, 4919261, 20178671, 12473676
   MetaNetX MNXR100345 Closed in the default model.

2693. Transport of Glycylphenylalanine by the Apical Pept1 Amino Acid Transporters
   H+ [extracellular] + Glycyl-Phenylalanine [extracellular] → H+ [cytosol] + Glycyl-Phenylalanine [cytosol]
   Genes: SLC15A1
   Evidence: PMID 7858848, 14965252, 14977407, 10330047
   MetaNetX MNXR100358 Closed in the default model.

2694. Transport of Glycylsarcosine by the Apical Pept1 Amino Acid Transporters
   H+ [extracellular] + Glycylsarcosine [extracellular] → H+ [cytosol] + Glycylsarcosine [cytosol]
   Genes: SLC15A1
   Evidence: PMID 7858848, 14965252, 14977407, 10330047
   MetaNetX MNXR100362

2695. Transport of L-Histidine by Hpt3 Or Hpt4 Peptide Transporters
   H+ [lysosome] + histidine [lysosome] → H+ [cytosol] + histidine [cytosol]
   Genes: SLC15A3 or SLC15A4
   Evidence: PMID 16289537, 12905028, 17681807
   MetaNetX MNXR100645

2696. Transport of Leucylglycine by the Apical Pept1 Amino Acid Transporters
   H+ [extracellular] + Leucyl-Glycine [extracellular] → H+ [cytosol] + Leucyl-Glycine [cytosol]
   Genes: SLC15A1
   Evidence: PMID 7858848, 14965252, 14977407, 10330047
   MetaNetX MNXR101043 Closed in the default model.

2697. Hydrolysis of Leucylglycine
   H2O + Leucyl-Glycine → glycine + leucine  (cytosol)
   MetaNetX MNXR101042 Closed in the default model.

2698. Efflux of Alpha-Tocopherol into the Lyphatics in Chylomicrons
   alpha-tocopherol [cytosol] + ATP [cytosol] + H2O [cytosol] → ADP [cytosol] + alpha-tocopherol [extracellular] + H+ [cytosol] + Pi [cytosol]
   Genes: ABCA1
   Evidence: PMID 15213020, 17320165
   MetaNetX MNXR105204 Closed in the default model.

2699. Transport of 3Aib_D into Mitochondria
   D-3-amino-isobutanoate [cytosol] ⇌ D-3-amino-isobutanoate [mitochondria]
   MetaNetX MNXR94852

2700. Diffusion of S-Adenosyl-L-Homocysteine
   SAH [mitochondria] → SAH [cytosol]
   Evidence: PMID 8283303
   MetaNetX MNXR95626 Closed in the default model.

2701. Transport of Q10
   ubiquinone [extracellular] ⇌ ubiquinone [cytosol]
   MetaNetX MNXR97066

2702. Transport of dATP into Mitochondria
   dATP [cytosol] → dATP [mitochondria]
   Evidence: PMID 16816105, 17403938
   MetaNetX MNXR97176 Closed in the default model.

2703. Transport of dCTP into Mitochondria
   dCTP [cytosol] → dCTP [mitochondria]
   Evidence: PMID 16816105, 17403938
   MetaNetX MNXR97204 Closed in the default model.

2704. Transport of dGTP into Mitochondria
   dGTP [cytosol] → dGTP [mitochondria]
   Evidence: PMID 16816105, 17403938
   MetaNetX MNXR97327 Closed in the default model.

2705. Transport of Dihydroxyacetone Phosphate into Cytosol
   DHAP [mitochondria] → DHAP [cytosol]
   MetaNetX MNXR97366 Closed in the default model.

2706. MAR04393
   DHAP [cytosol] → DHAP [peroxisome]
   Evidence: PMID 17045662
   MetaNetX MNXR97366 Closed in the default model.

2707. Transport of Dihydroxyacetone Phosphate
   DHAP [extracellular] ⇌ DHAP [cytosol]

2708. Transport of dTTP into Mitochondria
   dTTP [cytosol] → dTTP [mitochondria]
   Evidence: PMID 16816105, 17403938
   MetaNetX MNXR97660 Closed in the default model.

2709. Acid Phosphatase (FMN), Extracellular
   H2O + FMN → Pi + riboflavin  (extracellular)
   Genes: ACP1 or ALPI
   Rhea 35588, 35587; MetaNetX MNXR95393 Closed in the default model.

2710. MAR06505
   riboflavin [cytosol] ⇌ riboflavin [extracellular]
   Rhea 35018, 35015; MetaNetX MNXR104033

2711. MAR08730
   ATP [cytosol] + H2O [cytosol] + riboflavin [extracellular] → ADP [cytosol] + H+ [cytosol] + Pi [cytosol] + riboflavin [cytosol]
   Genes: SLC52A3
   Rhea 61353, 61352; MetaNetX MNXR104031 Closed in the default model.

2712. Secretion of Riboflavin
   ATP [cytosol] + H2O [cytosol] + riboflavin [cytosol] → ADP [cytosol] + H+ [cytosol] + Pi [cytosol] + riboflavin [extracellular]
   Genes: SLC52A1 or SLC52A2
   Evidence: PMID 21854757, 20463145
   Rhea 61353, 61352; MetaNetX MNXR104032 Closed in the default model.

2713. K Transport
   H+ [cytosol] + K+ [extracellular] → H+ [extracellular] + K+ [cytosol]
   MetaNetX MNXR100939 Closed in the default model.

2714. Transport of NAD into Mitochondria
   NAD+ [cytosol] → NAD+ [mitochondria]
   MetaNetX MNXR101900 Closed in the default model.

2715. (R)-Pantetheine Amidohydrolase
   H2O + pantetheine → pantothenate + cysteamine  (extracellular)
   MetaNetX MNXR103049 Closed in the default model.

2716. Cysteamine:Oxygen Oxidoreductase, Extracellular
   O2 + cysteamine → H+ + hypotaurine  (extracellular)
   Rhea 14410, 14409; MetaNetX MNXR96988 Closed in the default model.

2717. MAR04721
   Na+ [extracellular] + pantothenate [extracellular] → Na+ [cytosol] + pantothenate [cytosol]
   Genes: SLC5A6
   Evidence: PMID 10334869, 12603856, 17024033, 9516450
   MetaNetX MNXR103054

2718. Release of Pantothenate
   pantothenate [cytosol] → pantothenate [extracellular]
   Evidence: PMID 21749321
   MetaNetX MNXR103051

2719. MAR08930
   ATP [cytosol] + H2O [cytosol] + 2 Na+ [extracellular] + pantothenate [extracellular] → ADP [cytosol] + H+ [cytosol] + 2 Na+ [cytosol] + pantothenate [cytosol] + Pi [cytosol]
   Genes: SLC5A6
   MetaNetX MNXR103055

2720. MAR09607
   2 Na+ [extracellular] + pantothenate [extracellular] → 2 Na+ [cytosol] + pantothenate [cytosol]
   Genes: SLC5A6

2721. Pantothenate Sodium Symporter Ii
   ATP [cytosol] + H2O [cytosol] + Na+ [extracellular] + pantothenate [extracellular] → ADP [cytosol] + H+ [cytosol] + Na+ [cytosol] + pantothenate [cytosol] + Pi [cytosol]
   Genes: SLC5A6
   Evidence: PMID 10329687, 10334869, 12646417, 15561972, 9516450
   MetaNetX MNXR103055

2722. Transport of (R)-Pantothenate
   pantothenate [extracellular] → pantothenate [cytosol]
   MetaNetX MNXR103051 Closed in the default model.

2723. Diphopshate Transporter, Mitochondrial
   PPi [cytosol] → PPi [mitochondria]
   MetaNetX MNXR103112 Closed in the default model.

2724. Phosphopantetheine Adenylyltransferase, Extracellular
   ATP + H+ + phosphopantetheine → PPi + dephospho-CoA  (extracellular)
   MetaNetX MNXR95892 Closed in the default model.

2725. Transport of Ubiquinol into Lymph
   ubiquinol [cytosol] ⇌ ubiquinol [extracellular]
   Evidence: PMID 17482886
   MetaNetX MNXR103390

2726. Secretion of Sulfocysteine into Extracellular Space
   S-Sulfo-L-Cysteine [cytosol] → S-Sulfo-L-Cysteine [extracellular]
   Evidence: PMID 2621485
   MetaNetX MNXR104356 Closed in the default model.

2727. Transport of Ubiquinol into Cytosol
   ubiquinol [mitochondria] ⇌ ubiquinol [cytosol]
   MetaNetX MNXR103390

2728. Transport of Ubiquinone into Mitochondria
   ubiquinone [cytosol] ⇌ ubiquinone [mitochondria]
   MetaNetX MNXR97066

2729. Transport of 3- (4-Hydroxyphenyl)Pyruvate
   4-hydroxyphenylpyruvate [extracellular] ⇌ 4-hydroxyphenylpyruvate [cytosol]
   MetaNetX MNXR94846

2730. MAR06781
   4-hydroxyphenylpyruvate [cytosol] + H+ [cytosol] → 4-hydroxyphenylpyruvate [mitochondria] + H+ [mitochondria]
   MetaNetX MNXR94845 Closed in the default model.

2731. Transport of 3-Methyl-2-Oxobutanoate
   3-methyl-2-oxobutyrate [extracellular] ⇌ 3-methyl-2-oxobutyrate [cytosol]
   MetaNetX MNXR94924

2732. MAR03746
   3-methyl-2-oxobutyrate [cytosol] → 3-methyl-2-oxobutyrate [mitochondria] Closed in the default model.

2733. 3-Methyl-2-Oxobutanoate Mitochondrial Transport via Proton Symport
   3-methyl-2-oxobutyrate [cytosol] + H+ [cytosol] → 3-methyl-2-oxobutyrate [mitochondria] + H+ [mitochondria]
   Evidence: PMID 8428987
   MetaNetX MNXR94923 Closed in the default model.

2734. Transport of 3-Methyl-2-Oxopentanoate
   2-oxo-3-methylvalerate [extracellular] ⇌ 2-oxo-3-methylvalerate [cytosol]
   MetaNetX MNXR94926

2735. MAR08093
   2-oxo-3-methylvalerate [cytosol] + H+ [cytosol] → 2-oxo-3-methylvalerate [mitochondria] + H+ [mitochondria]
   MetaNetX MNXR94927 Closed in the default model.

2736. Transport of 4-Methyl-2-Oxopentanoate
   4-methyl-2-oxopentanoate [extracellular] ⇌ 4-methyl-2-oxopentanoate [cytosol]
   MetaNetX MNXR95035

2737. MAR08099
   4-methyl-2-oxopentanoate [cytosol] + H+ [cytosol] → 4-methyl-2-oxopentanoate [mitochondria] + H+ [mitochondria]
   MetaNetX MNXR95034 Closed in the default model.

2738. Transport of 5-S-Methyl-5-Thioadenosine
   5-methylthioadenosine [extracellular] → 5-methylthioadenosine [cytosol]
   MetaNetX MNXR95087 Closed in the default model.

2739. Transport of 5-Oxoprolinate
   2 Na+ [extracellular] + 5-oxoproline [extracellular] ⇌ 5-oxoproline [cytosol] + 2 Na+ [cytosol]
   MetaNetX MNXR95092

2740. Transport of S-Adenosyl-L-Homocysteine
   SAH [extracellular] → SAH [cytosol]
   MetaNetX MNXR95626 Closed in the default model.

2741. Transport of 5-Amino-1- (5-Phospho-D-Ribosyl)Imidazole-4-Carboxamide, EC 1.1.1.44
   AICAR [extracellular] ⇌ AICAR [cytosol]
   MetaNetX MNXR95641

2742. Transport of Anthranilate
   anthranilate [extracellular] ⇌ anthranilate [cytosol]
   MetaNetX MNXR95845

2743. Transport of N-Carbamoyl-L-Aspartate
   N-carbamoyl-L-aspartate [extracellular] ⇌ N-carbamoyl-L-aspartate [cytosol]
   MetaNetX MNXR96462

2744. Transport of Glyceraldehyde
   Na+ [extracellular] + glyceraldehyde [extracellular] ⇌ glyceraldehyde [cytosol] + Na+ [cytosol]

2745. Transport of L-Kynurenine
   kynurenine [extracellular] → kynurenine [cytosol]
   Genes: SLC43A1 or SLC43A2 Closed in the default model.

2746. Transport of 3-Ureidopropionate
   H+ [extracellular] + 3-ureidopropionate [extracellular] → 3-ureidopropionate [cytosol] + H+ [cytosol] Closed in the default model.

2747. Transport of 3-Ureidopropionate
   3-ureidopropionate [extracellular] → 3-ureidopropionate [cytosol] Closed in the default model.

2748. Transport of Kynurenic Acid
   4-hydroxy-2-quinolinecarboxylic acid [extracellular] → 4-hydroxy-2-quinolinecarboxylic acid [cytosol] Closed in the default model.

2749. Transport of 3-Hydroxyanthranilate
   3-hydroxyanthranilate [extracellular] ⇌ 3-hydroxyanthranilate [cytosol]

2750. Transport of 2-Phospho-D-Glycerate
   2-phospho-D-glycerate [extracellular] ⇌ 2-phospho-D-glycerate [cytosol]

2751. Transport of Choline Phosphate
   phosphocholine [extracellular] ⇌ phosphocholine [cytosol]

2752. MAR08244
   phosphocholine [cytosol] → phosphocholine [lysosome]
   MetaNetX MNXR96707 Closed in the default model.

2753. MAR08243
   phosphocholine [cytosol] ⇌ phosphocholine [Golgi apparatus]
   MetaNetX MNXR96703

2754. Choline Phosphate Intracellular Transport
   phosphocholine [cytosol] ⇌ phosphocholine [nucleus]

2755. Transport of Cystine
   L-cystathionine [extracellular] ⇌ L-cystathionine [cytosol]

2756. Transport of dCMP
   dCMP [extracellular] ⇌ dCMP [cytosol]

2757. DCMPtm
   dCMP [mitochondria] ⇌ dCMP [cytosol]

2758. Transport of Dimethylglycine
   dimethylglycine [extracellular] ⇌ dimethylglycine [cytosol]

2759. MAR08438
   dimethylglycine [cytosol] → dimethylglycine [mitochondria]
   MetaNetX MNXR97522 Closed in the default model.

2760. Transport of Fumarate
   fumarate [extracellular] ⇌ fumarate [cytosol]
   MetaNetX MNXR99715

2761. MAR03971
   fumarate [cytosol] + Pi [mitochondria] → fumarate [mitochondria] + Pi [cytosol]
   Genes: SLC25A10
   MetaNetX MNXR99716 Closed in the default model.

2762. MAR06521
   fumarate [cytosol] + thiosulfate [mitochondria] → fumarate [mitochondria] + thiosulfate [cytosol]
   Genes: SLC25A10
   MetaNetX MNXR99710 Closed in the default model.

2763. MAR08741
   fumarate [cytosol] + sulfite [mitochondria] → fumarate [mitochondria] + sulfite [cytosol]
   Genes: SLC25A10
   MetaNetX MNXR99716 Closed in the default model.

2764. MAR08742
   fumarate [cytosol] + sulfate [mitochondria] → fumarate [mitochondria] + sulfate [cytosol]
   Genes: SLC25A10
   MetaNetX MNXR99710 Closed in the default model.

2765. Transport of Glycerophosphocholine
   sn-glycerol-3-PC [extracellular] ⇌ sn-glycerol-3-PC [cytosol]
   MetaNetX MNXR99874

2766. Transport of D-Glucuronate
   glucuronate [extracellular] ⇌ glucuronate [cytosol]

2767. MAR08887
   glucuronate [cytosol] + H+ [cytosol] ⇌ glucuronate [lysosome] + H+ [lysosome]
   Genes: SLC17A5
   MetaNetX MNXR100234

2768. MAR08886
   glucuronate [cytosol] → glucuronate [endoplasmic reticulum]
   MetaNetX MNXR100235 Closed in the default model.

2769. Transport of Xanthine
   xanthine [extracellular] ⇌ xanthine [cytosol]
   MetaNetX MNXR105226

2770. MAR04647
   xanthine [cytosol] → xanthine [peroxisome] Closed in the default model.

2771. Transport of XMP
   xanthosine-5-phosphate [extracellular] → xanthosine-5-phosphate [cytosol] Closed in the default model.

2772. Transport of Xanthosine
   xanthosine [extracellular] ⇌ xanthosine [cytosol]

2773. Transport of 3-Phospho-D-Glycerate
   3-phospho-D-glycerate [extracellular] ⇌ 3-phospho-D-glycerate [cytosol]

2774. MAR04367
   3-phospho-D-glycerate [cytosol] → 3-phospho-D-glycerate [mitochondria]
   Evidence: PMID 4358819
   MetaNetX MNXR94974 Closed in the default model.

2775. Transport of UDP-Glucuronate
   UDP-glucuronate [extracellular] ⇌ UDP-glucuronate [cytosol]

2776. MAR07568, EC 2.4.1.212
   UDP-glucuronate [cytosol] + UDP-N-acetylglucosamine [cytosol] → 2 H+ [cytosol] + hyaluronan biosynthesis, precursor 1 [extracellular] + 2 UDP [cytosol]
   Genes: HAS3 or HAS1 or HAS2
   MetaNetX MNXR100558 Closed in the default model.

2777. MAR07569, EC 2.4.1.212
   hyaluronan biosynthesis, precursor 1 [extracellular] + UDP-glucuronate [cytosol] + UDP-N-acetylglucosamine [cytosol] → 2 H+ [cytosol] + hyaluronate [extracellular] + 2 UDP [cytosol]
   Genes: HAS3 or HAS1 or HAS2
   MetaNetX MNXR100559 Closed in the default model.

2778. MAR07570
   hyaluronate [extracellular] → hyaluronate [lysosome]
   MetaNetX MNXR100564

2779. MAR04123
   UDP-glucuronate [cytosol] → UDP-glucuronate [endoplasmic reticulum]
   Evidence: PMID 16611737, 18307097
   MetaNetX MNXR105066 Closed in the default model.

2780. Transport of IMP
   IMP [extracellular] ⇌ IMP [cytosol]

2781. Transport of Glycerophosphoric Acid
   sn-glycerol-3-phosphate [extracellular] ⇌ sn-glycerol-3-phosphate [cytosol]

2782. MAR06389
   Pi [mitochondria] + sn-glycerol-3-phosphate [cytosol] → Pi [cytosol] + sn-glycerol-3-phosphate [mitochondria]
   Genes: SLC37A1
   Evidence: PMID 12811562
   MetaNetX MNXR100321

2783. MAR08891
   sn-glycerol-3-phosphate [cytosol] → sn-glycerol-3-phosphate [mitochondria]
   MetaNetX MNXR100308 Closed in the default model.

2784. MAR05414
   sn-glycerol-3-phosphate [cytosol] → sn-glycerol-3-phosphate [peroxisome]
   Evidence: PMID 17045662
   MetaNetX MNXR100308 Closed in the default model.

2785. Formation of Glycerol-3-Phosphate, EC 3.1.1.4
   Glycerol 2-Phosphate ⇌ sn-glycerol-3-phosphate  (cytosol)
   Evidence: PMID 182119, 3829393

2786. Transport of Nicotinate D-Ribonucleotide
   nicotinate ribonucleotide [extracellular] → nicotinate ribonucleotide [cytosol] Closed in the default model.

2787. MAR04275
   nicotinate ribonucleotide [cytosol] → nicotinate ribonucleotide [nucleus]
   MetaNetX MNXR101961 Closed in the default model.

2788. Transport of Orotidylic Acid
   orotidine-5-phosphate [extracellular] → orotidine-5-phosphate [cytosol] Closed in the default model.

2789. Heme Transport by ABCg2
   ATP [cytosol] + H2O [cytosol] + heme [cytosol] → ADP [cytosol] + H+ [cytosol] + heme [extracellular] + Pi [cytosol]
   Genes: ABCG2 Closed in the default model.

2790. Transport of L-Arginosuccinic Acid
   argininosuccinate [cytosol] → argininosuccinate [extracellular]

2791. Transport of Azelaic Acid (C08261, Azelate), Extracellular
   azelaic acid [cytosol] ⇌ azelaic acid [extracellular]

2792. Secretion of 3-Methyl-Thio-Propionate, EC 3.1.1.3
   3-Methyl-Thio-Propionate [cytosol] → 3-Methyl-Thio-Propionate [extracellular]
   Evidence: PMID 3899101, 3085650, 1770796, 3689352 Closed in the default model.

2793. Transport of Phenyl Lactate, EC 3.1.1.4
   H+ [cytosol] + Phenyllactate [cytosol] → H+ [extracellular] + Phenyllactate [extracellular] Closed in the default model.

2794. Transport of 21-Hydroxypregnenolone, Active Transport, EC 3.1.1.4
   21-hydroxypregnenolone [cytosol] + ATP [cytosol] + H2O [cytosol] → ADP [cytosol] + H+ [cytosol] + Pi [cytosol] + 21-hydroxypregnenolone [extracellular] Closed in the default model.

2795. Transport of 21-Hydroxypregnenolone, Diffusion, EC 3.1.1.4
   21-hydroxypregnenolone [cytosol] → 21-hydroxypregnenolone [extracellular] Closed in the default model.

2796. Transport of 3- (4-Hydroxyphenyl)Lactate, EC 3.1.1.4
   4-hydroxyphenyllactate [cytosol] + H+ [cytosol] ⇌ H+ [extracellular] + 4-hydroxyphenyllactate [extracellular]

2797. Transport of 3- (3-Hydroxy-Phenyl)Propionate Hydroxy Derivative Glucuronide into Urine, EC 3.1.1.4
   3-(3-Hydroxy-Phenyl)Propionate Hydroxy Derivative Glucuronide [cytosol] ⇌ 3-(3-Hydroxy-Phenyl)Propionate Hydroxy Derivative Glucuronide [extracellular]
   Evidence: PMID 11375750

2798. Transpot of 3-Hydroxypropionate, EC 3.1.1.4
   hydracrylate [cytosol] ⇌ hydracrylate [extracellular]

2799. Transport of 3-Methoxytyramine, Diffusion, EC 3.1.1.4
   3-methoxytyramine [cytosol] → 3-methoxytyramine [extracellular] Closed in the default model.

2800. Transport of 3-Ureidoisobutyrate, Diffusion, EC 3.1.1.4
   3-ureidoisobutyrate [cytosol] → 3-ureidoisobutyrate [extracellular] Closed in the default model.

2801. Diffusion of 4-Acetamidobutanoate, EC 3.1.1.4
   4-acetamidobutanoate [extracellular] ⇌ 4-acetamidobutanoate [cytosol]

2802. Transport of 4- (Trimethylammonio)Butanoate, Sodium Symport, EC 3.1.1.4
   gamma-butyrobetaine [cytosol] + Na+ [cytosol] → Na+ [extracellular] + gamma-butyrobetaine [extracellular] Closed in the default model.

2803. Transport of 4- (Trimethylammonio)Butanoate, Proton Symport, EC 3.1.1.4
   gamma-butyrobetaine [cytosol] + H+ [cytosol] ⇌ H+ [extracellular] + gamma-butyrobetaine [extracellular]

2804. Transport of 5, 6-Dihydrouracil, Sodium Symport, EC 3.1.1.4
   5,6-Dihydrouracil [cytosol] + Na+ [cytosol] ⇌ Na+ [extracellular] + 5,6-Dihydrouracil [extracellular]

2805. Transport of 5, 6-Dihydrouracil, Diffusion, EC 3.1.1.4
   5,6-Dihydrouracil [cytosol] → 5,6-Dihydrouracil [extracellular] Closed in the default model.

2806. Transport of 5(S)-HPETE, Active Transport, EC 3.1.1.4
   5(S)-HPETE [cytosol] + ATP [cytosol] + H2O [cytosol] → ADP [cytosol] + H+ [cytosol] + Pi [cytosol] + 5(S)-HPETE [extracellular]
   Evidence: PMID 9831619, 5555776, 23104810 Closed in the default model.

2807. Transport of 5(S)-HPETE, Diffusion, EC 3.1.1.4
   5(S)-HPETE [cytosol] ⇌ 5(S)-HPETE [extracellular]

2808. D-Arabitol Transport via Diffusion, EC 3.1.1.4
   D-Arabitol [extracellular] → D-Arabitol [cytosol] Closed in the default model.

2809. D-Arabitol Transport in via Proton Symporter, EC 3.1.1.4
   H+ [extracellular] + D-Arabitol [extracellular] ⇌ H+ [cytosol] + D-Arabitol [cytosol]
   MetaNetX MNXR95189

2810. Transport of N-Acetyl-L-Glutamate, Diffusion, EC 3.1.1.4
   N-acetyl-L-glutamate [cytosol] → N-acetyl-L-glutamate [extracellular] Closed in the default model.

2811. Intra-Cellular Transport of Acetyl-Glycine, EC 3.1.1.4
   Acetyl-Glycine [mitochondria] ⇌ Acetyl-Glycine [cytosol]
   Evidence: PMID 24816252

2812. Extracellular Transport of Acetyl-Glycine, EC 3.1.1.4
   Acetyl-Glycine [cytosol] ⇌ Acetyl-Glycine [extracellular]
   Evidence: PMID 24816252

2813. Intracellular Transport of Acetyl-Lysine, EC 3.1.1.4
   Acetyl-L-Lysine [mitochondria] → Acetyl-L-Lysine [cytosol] Closed in the default model.

2814. Transport of Acetyl-Lysine, Extracellular, EC 3.1.1.4
   Acetyl-L-Lysine [cytosol] → Acetyl-L-Lysine [extracellular] Closed in the default model.

2815. Diffusion of N(2)-Acetyl-L-Ornithine, EC 3.1.1.4
   N-acetylornithine [cytosol] ⇌ N-acetylornithine [extracellular]

2816. Intra-Cellular Transport of Acetyl-Threonine, EC 3.1.1.4
   Acetyl-Threonine [mitochondria] → Acetyl-Threonine [cytosol]
   Evidence: PMID 24816252 Closed in the default model.

2817. Extracellular Transport of Acetyl-Threonine, EC 3.1.1.4
   Acetyl-Threonine [cytosol] → Acetyl-Threonine [extracellular]
   Evidence: PMID 24816252 Closed in the default model.

2818. Transport of Adipic Acid, Diffusion, EC 3.1.1.4
   Adipic Acid [cytosol] ⇌ Adipic Acid [extracellular]
   Evidence: PMID 20086080, 16829065, 19801636, 10446294

2819. Secretion of 2-Hydroxyadipic Acid, EC 3.1.1.4
   2-Hydroxyadipic Acid [cytosol] → 2-Hydroxyadipic Acid [extracellular] Closed in the default model.

2820. Transport of Allantoin, EC 3.1.1.4
   allantoin [cytosol] ⇌ allantoin [extracellular]
   MetaNetX MNXR95771

2821. Transport of S-Adenosyl-L-Methionine, Paracellular Transport, EC 3.1.1.4
   SAM [cytosol] → SAM [extracellular]
   Evidence: PMID 15901349 Closed in the default model.

2822. Secretion of 19-Hydroxyandrost-4-Ene-3, 17-Dione, EC 3.1.2.2
   19-Hydroxyandrost-4-Ene-3,17-Dione [cytosol] → 19-Hydroxyandrost-4-Ene-3,17-Dione [extracellular] Closed in the default model.

2823. Transport of Biliverdin, EC 3.1.2.2
   biliverdin [cytosol] + Na+ [cytosol] → Na+ [extracellular] + biliverdin [extracellular] Closed in the default model.

2824. (S)-2-Aminobutanoate, EC 3.1.2.2
   (S)-2-aminobutanoate [cytosol] ⇌ (S)-2-aminobutanoate [extracellular]

2825. Transport of N-Acetylmethionine, Extracellular, EC 3.1.4.2
   Na+ [cytosol] + N-acetylmethionine [cytosol] → Na+ [extracellular] + N-acetylmethionine [extracellular]
   Genes: SLC13A3
   Evidence: PMID 15337171, 21554324 Closed in the default model.

2826. Transport of N-Acetylmethionine, Intracellular, EC 3.5.1.17
   N-acetylmethionine [cytosol] → N-acetylmethionine [mitochondria]
   Evidence: PMID 15337171, 21554324 Closed in the default model.

2827. Transport of Lithocholate, Intracellular
   lithocholate [endoplasmic reticulum] → lithocholate [cytosol] Closed in the default model.

2828. Transport of Lithocholate, Intracellular
   lithocholate [peroxisome] → lithocholate [cytosol] Closed in the default model.

2829. Transport of Deoxycholate
   3alpha,12alpha-dihydroxy-5beta-cholanate [cytosol] + ATP [cytosol] + H2O [cytosol] → ADP [cytosol] + H+ [cytosol] + Pi [cytosol] + 3alpha,12alpha-dihydroxy-5beta-cholanate [extracellular]
   Genes: ABCB11 or ABCC3 or ABCC11 Closed in the default model.

2830. Transport of 13(S)-HPODE, Active
   13(S)-HPODE [cytosol] + ATP [cytosol] + H2O [cytosol] → ADP [cytosol] + H+ [cytosol] + Pi [cytosol] + 13(S)-HPODE [extracellular]
   Evidence: PMID 9831619, 5555776, 23104810 Closed in the default model.

2831. Transport of 13(S)-HPODE, Diffusion
   13(S)-HPODE [cytosol] ⇌ 13(S)-HPODE [extracellular]

2832. Transport of 5(S)-HETE, Active Transport
   5(S)-HETE [cytosol] + ATP [cytosol] + H2O [cytosol] → ADP [cytosol] + H+ [cytosol] + Pi [cytosol] + 5(S)-HETE [extracellular]
   Evidence: PMID 9831619, 5555776, 23104810 Closed in the default model.

2833. Transport of 5(S)-HETE, Diffusion
   5(S)-HETE [cytosol] ⇌ 5(S)-HETE [extracellular]

2834. Transport of Taurodeoxycholate
   ATP [cytosol] + H2O [cytosol] + taurodeoxycholate [cytosol] → ADP [cytosol] + H+ [cytosol] + Pi [cytosol] + taurodeoxycholate [extracellular]
   Genes: ABCB11 or ABCC3 or ABCC11
   Rhea 50081, 50080 Closed in the default model.

2835. Transport of Prostaglandin A2, Intracellular
   prostaglandin A2 [mitochondria] → prostaglandin A2 [cytosol] Closed in the default model.

2836. Transport of Lipoxin A4, Proton Symport
   H+ [cytosol] + lipoxin A4 [cytosol] ⇌ H+ [extracellular] + lipoxin A4 [extracellular]
   Evidence: PMID 7810593

2837. Transport of Lipoxin B4, Proton Symport
   H+ [cytosol] + lipoxin B4 [cytosol] → H+ [extracellular] + lipoxin B4 [extracellular]
   Evidence: PMID 7810593 Closed in the default model.

2838. Transport of Anandamide, Diffusion
   anandamide [cytosol] ⇌ anandamide [extracellular]
   Evidence: PMID 15979096, 15930521

2839. Transport of 5, 6-EET, Active Transport
   5,6-EET [cytosol] + ATP [cytosol] + H2O [cytosol] → ADP [cytosol] + H+ [cytosol] + Pi [cytosol] + 5,6-EET [extracellular]
   Evidence: PMID 9831619, 5555776, 23104810 Closed in the default model.

2840. Transport of 5, 6-EET, Diffusion
   5,6-EET [cytosol] ⇌ 5,6-EET [extracellular]

2841. Transport of 8, 9-EET, Diffusion
   8,9-EET [cytosol] ⇌ 8,9-EET [extracellular]

2842. Transport of 8, 9-EET, Active Transport
   8,9-EET [cytosol] + ATP [cytosol] + H2O [cytosol] → ADP [cytosol] + H+ [cytosol] + Pi [cytosol] + 8,9-EET [extracellular]
   Evidence: PMID 9831619, 5555776, 23104810 Closed in the default model.

2843. Transport of 9 (10)-Epome, Active Transport
   9(10)-EpOME [cytosol] + ATP [cytosol] + H2O [cytosol] → ADP [cytosol] + H+ [cytosol] + Pi [cytosol] + 9(10)-EpOME [extracellular]
   Evidence: PMID 9831619, 5555776, 23104810 Closed in the default model.

2844. Transport of 9 (10)-Epome, Diffusion
   9(10)-EpOME [cytosol] ⇌ 9(10)-EpOME [extracellular]

2845. Transport of 12 (13)-Epome, FATP
   12(13)-EpOME [cytosol] + ATP [cytosol] + H2O [cytosol] → ADP [cytosol] + H+ [cytosol] + Pi [cytosol] + 12(13)-EpOME [extracellular]
   Evidence: PMID 9831619, 5555776, 23104810 Closed in the default model.

2846. Transport of 12 (13)-Epome, Diffusion
   12(13)-EpOME [cytosol] ⇌ 12(13)-EpOME [extracellular]

2847. Transport of 6-Oxo-Prostaglandin F1Alpha, Intracellular
   6-oxo-prostaglandin F1alpha [endoplasmic reticulum] ⇌ 6-oxo-prostaglandin F1alpha [cytosol]

2848. Transport of 5Beta-Cholestane-3Alpha, 7Alpha, 12Alpha, 24S, 25-Pentol, Active Transport
   ATP [cytosol] + H2O [cytosol] + 5beta-cholestane-3alpha,7alpha,12alpha,24s,25-pentol [cytosol] → ADP [cytosol] + H+ [cytosol] + Pi [cytosol] + 5beta-cholestane-3alpha,7alpha,12alpha,24s,25-pentol [extracellular]
   Genes: ABCB11 or ABCC3 or ABCC11 Closed in the default model.

2849. Active Transport of 8-Dehydrocholesterol
   ATP [cytosol] + H2O [cytosol] + 8-Dehydrocholesterol [cytosol] → ADP [cytosol] + H+ [cytosol] + Pi [cytosol] + 8-Dehydrocholesterol [extracellular] Closed in the default model.

2850. Transport of 8-Dehydrocholesterol, Diffusion
   8-Dehydrocholesterol [cytosol] → 8-Dehydrocholesterol [extracellular] Closed in the default model.

2851. Transport of Acetyl-Alanine
   N-acetyl-L-alanine [cytosol] → N-acetyl-L-alanine [extracellular] Closed in the default model.

2852. Transport of N-Acetyl-L-Asparagine
   N-acetyl-L-asparagine [cytosol] → N-acetyl-L-asparagine [extracellular] Closed in the default model.

2853. Transport for Beta-Hydroxy-Beta-Methylbutyrate
   beta-hydroxy-beta-methylbutyrate [cytosol] ⇌ beta-hydroxy-beta-methylbutyrate [extracellular]

Subsystem: Transport reactions